One subsystem of Gut microbiome atlas model msp_0364, a genome-scale metabolic model of Intestinimonas butyriciproducens (metagenomic species pangenome msp_0364): 3 reactions.
The model file names no subsystems; reactions are grouped by the subsystem or pathway that their identifiers have in BiGG, VMH, KEGG or MetaCyc, so a group may be only a fragment of its pathway.

- Acetate + Lactoyl-CoA ⇌ Acetyl-CoA + L-Lactate in the cytosol. rxn03798 (EC 2.8.3.1), no gene assigned.
- H2O + Acrylamide → NH3 + Acrylate in the cytosol. AMID5 (EC 3.5.1.4), no gene assigned.
- NH3 + PACT → 2 H2O + H+ + Benzyl cyanide in the cytosol. phenylacetonitrile aminohydrolase (EC 3.5.5.1), no gene assigned.

Subsystem: Styrene degradation